Murein Recycling in an organism or community that the file does not name
Subsystem of JX_bin_15_pep (JianfengLiu1/Biohydrogen_GEMs_iMeta), a genome-scale metabolic model of an organism or community that the file does not name. It holds 4 reactions and 1 gene.
The model file names no subsystems; reactions are grouped by the subsystem or pathway that their identifiers have in BiGG, VMH, KEGG or MetaCyc, so a group may be only a fragment of its pathway.

- H2O + Two disacharide linked murein units, tetrapeptide corsslinked tetrapeptide (A2pm->D-ala) (middle of chain) → Two linked disacharide tetrapeptide murein units (uncrosslinked, middle of chain) in the periplasm. Murein D,D-endopeptidase (murein4px4p) (periplasm), encoded by JX_bin_15_GM000829.
- Two linked disacharide tetrapeptide murein units (uncrosslinked, middle of chain) → 2 N-Acetyl-D-glucosamine(anhydrous)N-Acetylmuramyl-tetrapeptide in the periplasm. Murein lytic transglycosylase (murein4p4p) (periplasm), no gene assigned.
- N-Acetyl-D-glucosamine(anhydrous)N-Acetylmuramyl-tetrapeptide + H2O → L-alanine-D-glutamate-meso-2,6-diaminoheptanedioate-D-alanine + N-Acetyl-D-glucosamine(anhydrous)N-Acetylmuramic acid in the periplasm. N-Acetyl-D-glucosamine(anhydrous)N-Acetylmuramyl-tetrapeptide amidase (periplasm), no gene assigned.
- H2O + Two disacharide linked murein units, pentapeptide crosslinked tetrapeptide (A2pm->D-ala) (middle of chain) → Two linked disacharide pentapeptide and tetrapeptide murein units (uncrosslinked, middle of chain) in the periplasm. Murein D,D-endopeptidase (murein5px4p) (periplasm), encoded by JX_bin_15_GM000829.